Fatty acid activation in an organism or community that the file does not name
Subsystem of lane122s000601_bin.5.o (franciscozorrilla/soil_auxo), a genome-scale metabolic model of an organism or community that the file does not name. It holds 4 reactions and 1 gene.
The model file names no subsystems; reactions are grouped by the subsystem or pathway that their identifiers have in BiGG, VMH, KEGG or MetaCyc, so a group may be only a fragment of its pathway.

1. Fatty acid  CoA ligase  hexadecanoate, EC 6.2.1.3
   ATP + Coenzyme A + Hexadecanoate (n-C16:0) => AMP + Palmitoyl-CoA (n-C16:0CoA) + Diphosphate  (cytosol)
   Genes: k141_192489_flag_0_multi_8_9955_len_21641_10

2. Fatty acid  CoA ligase  hexadecenoate
   ATP + Coenzyme A + Hexadecenoate (n-C16:1) => AMP + Hexadecenoyl-CoA (n-C16:1CoA) + Diphosphate  (cytosol)
   Genes: k141_192489_flag_0_multi_8_9955_len_21641_10

3. Fatty acid  CoA ligase  octadecenoate
   ATP + Coenzyme A + Octadecenoate (n-C18:1) => AMP + Octadecenoyl-CoA (n-C18:1CoA) + Diphosphate  (cytosol)
   Genes: k141_192489_flag_0_multi_8_9955_len_21641_10

4. Fatty-acid--CoA ligase (octanoate), EC 6.2.1.3
   ATP + Coenzyme A + Octanoate (n-C8:0) => AMP + Octanoyl-CoA (n-C8:0CoA) + Diphosphate  (cytosol)